Transport, Outer Membrane Porin in Rubrobacter radiotolerans RSPS 4
Subsystem of EMBL GEMs Rubrobacter radiotolerans RSPS 4, a genome-scale metabolic model of Rubrobacter radiotolerans RSPS 4. It holds 38 reactions and 1 gene.
The model file names no subsystems; reactions are grouped by the subsystem or pathway that their identifiers have in BiGG, VMH, KEGG or MetaCyc, so a group may be only a fragment of its pathway.

1. (R)-Propane-1,2-diol transport via diffusion (extracellular to periplasm)
   (R)-Propane-1,2-diol [extracellular space] <-> (R)-Propane-1,2-diol [periplasm]

2. (S)-Propane-1,2-diol transport via diffusion (extracellular to periplasm)
   (S)-Propane-1,2-diol [extracellular space] <-> (S)-Propane-1,2-diol [periplasm]

3. LalaDgluMdap (tripeptide) transport via diffusion (extracellular to periplasm)
   L-alanine-D-glutamate-meso-2,6-diaminoheptanedioate [extracellular space] <-> L-alanine-D-glutamate-meso-2,6-diaminoheptanedioate [periplasm]

4. Adenine transport via diffusion (extracellular to periplasm)
   Adenine [extracellular space] <-> Adenine [periplasm]

5. Agmatine transport via diffusion (extracellular to periplasm)
   Agmatine [extracellular space] <-> Agmatine [periplasm]

6. D-alanyl-D-alanine (DalaDala) transport via diffusion (extracellular to periplasm)
   D-Alanyl-D-alanine [extracellular space] <-> D-Alanyl-D-alanine [periplasm]

7. GlcNAc-anhMurNAc transport via diffusion (extracellular to periplasm)
   N-Acetyl-D-glucosamine(anhydrous)N-Acetylmuramic acid [extracellular space] <-> N-Acetyl-D-glucosamine(anhydrous)N-Acetylmuramic acid [periplasm]

8. L-arabinose transport via diffusion (extracellular to periplasm)
   L-Arabinose [extracellular space] <-> L-Arabinose [periplasm]

9. L-asparagine transport via diffusion (extracellular to periplasm)
   L-Asparagine [extracellular space] <-> L-Asparagine [periplasm]

10. Cadmium (Cd+2) transport via diffusion (extracellular to periplasm)
   Cadmium [extracellular space] <-> Cadmium [periplasm]

11. Choline transport via diffusion (extracellular to periplasm)
   Choline [extracellular space] <-> Choline [periplasm]

12. Copper (Cu+1) transport via diffusion (extracellular to periplasm)
   Cu+ [extracellular space] <-> Cu+ [periplasm]

13. D-arabinose transport via diffusion (extracellular to periplasm)
   D Arabinose [extracellular space] <-> D Arabinose [periplasm]
   Genes: WP_038682185.1

14. Decanoate transport via diffusion (extracellular to periplasm)
   Decanoate (n-C10:0) [extracellular space] <-> Decanoate (n-C10:0) [periplasm]

15. D-lactate transport via diffusion (extracellular to periplasm)
   D-Lactate [extracellular space] <-> D-Lactate [periplasm]

16. Glucose transport via diffusion (extracellular to periplasm)
   D-Glucose [extracellular space] <-> D-Glucose [periplasm]

17. Glycine betaine transport via diffusion (extracellular to periplasm)
   Glycine betaine [extracellular space] <-> Glycine betaine [periplasm]

18. Glycolate transport via diffusion (extracellular to periplasm)
   Glycolate [extracellular space] <-> Glycolate [periplasm]

19. H2O transport via diffusion (extracellular to periplasm)
   H2O [extracellular space] <-> H2O [periplasm]
   Genes: none (spontaneous)

20. Hexanoate transport via diffusion (extracellular to periplasm)
   Hexanoate (n-C6:0) [extracellular space] <-> Hexanoate (n-C6:0) [periplasm]

21. Inositol transport via diffusion (extracellular to periplasm)
   Myo-Inositol [extracellular space] <-> Myo-Inositol [periplasm]

22. L-lactate transport via diffusion (extracellular to periplasm)
   L-Lactate [extracellular space] <-> L-Lactate [periplasm]

23. L-lysine transport via diffusion (extracellular to periplasm)
   L-Lysine [extracellular space] <-> L-Lysine [periplasm]

24. Malate transport via diffusion (extracellular to periplasm)
   L-Malate [extracellular space] <-> L-Malate [periplasm]

25. Melibiose transport via diffusion (extracellular to periplasm)
   Melibiose [extracellular space] <-> Melibiose [periplasm]

26. Magnesium (Mg+2) transport via diffusion (extracellular to periplasm)
   Magnesium [extracellular space] <-> Magnesium [periplasm]

27. Ammonia transport via diffusion (extracellular to periplasm)
   Ammonium [extracellular space] <-> Ammonium [periplasm]
   Genes: none (spontaneous)

28. Octanoate transport via diffusion (extracellular to periplasm)
   Octanoate (n-C8:0) [extracellular space] <-> Octanoate (n-C8:0) [periplasm]

29. Phenethylacetaldehyde transport via diffusion (extracellular to periplasm)
   Phenylacetaldehyde [extracellular space] <-> Phenylacetaldehyde [periplasm]

30. Propionate transport via diffusion
   Propionate (n-C3:0) [extracellular space] <-> Propionate (n-C3:0) [periplasm]

31. Putrescine transport via diffusion (extracellular to periplasm)
   Putrescine [extracellular space] <-> Putrescine [periplasm]

32. Raffinose transport transport via diffusion extracellular to periplasm
   Raffinose [extracellular space] <-> Raffinose [periplasm]
   Genes: WP_038682185.1

33. Ribose transport via diffusion (extracellular to periplasm)
   D-Ribose [extracellular space] <-> D-Ribose [periplasm]

34. Shikimate transport via diffusion (extracellular to periplasm)
   Shikimate [extracellular space] <-> Shikimate [periplasm]

35. L-threonine transport via diffusion (extracellular to periplasm)
   L-Threonine [extracellular space] <-> L-Threonine [periplasm]

36. Urea transport via diffusion (extracellular to periplasm)
   Urea [extracellular space] <-> Urea [periplasm]

37. L-xylulose transport via diffusion (extracellular to periplasm)
   L-Xylulose [extracellular space] <-> L-Xylulose [periplasm]

38. Zinc (Zn+2) transport via diffusion (extracellular to periplasm)
   Zinc [extracellular space] <-> Zinc [periplasm]